# Pantothenate and CoA biosynthesis - Shigella sp. PIB
KEGG pathway shig00770
Organism: Shigella sp. PIB (Prokaryotes > Bacteria > Enterobacteria > Shigella)
Derived from the reference map by orthology, which does not show that the pathway is active here.
Only part of this genome's gene assignments is listed here.
Class: Metabolism > Metabolism of cofactors and vitamins

Pantothenate biosynthesis, valine/L-aspartate => pantothenate (module M00119, complete in this genome):
1) L-Valine <=> 3-Methyl-2-oxobutanoic acid. L-Valine + 2-Oxoglutarate <=> 3-Methyl-2-oxobutanoic acid + L-Glutamate (R01214, EC 2.6.1.42). Catalysed by branched-chain amino acid aminotransferase: ilvE (LXH19_22030).
2) 3-Methyl-2-oxobutanoic acid => 2-Dehydropantoate. 5,10-Methylenetetrahydrofolate + 3-Methyl-2-oxobutanoic acid + H2O <=> Tetrahydrofolate + 2-Dehydropantoate (R01226, EC 2.1.2.11). Catalysed by 3-methyl-2-oxobutanoate hydroxymethyltransferase: panB (LXH19_18105).
3) 2-Dehydropantoate <=> (R)-Pantoate. (R)-Pantoate + NADP+ <=> 2-Dehydropantoate + NADPH + H+ (R02472, EC 1.1.1.169). Catalysed by 2-dehydropantoate 2-reductase: panE (LXH19_16600).
4) New starting compound: L-Aspartate => beta-Alanine. L-Aspartate <=> beta-Alanine + CO2 (R00489, EC 4.1.1.11). Catalysed by aspartate 1-decarboxylase: panD (LXH19_18125).
5) (R)-Pantoate + beta-Alanine => Pantothenate. ATP + (R)-Pantoate + beta-Alanine <=> AMP + Diphosphate + Pantothenate (R02473, EC 6.3.2.1). Catalysed by pantoate--beta-alanine ligase: panC (LXH19_18110).

Coenzyme A biosynthesis, pantothenate => CoA (module M00120, complete in this genome):
1) Pantothenate => D-4'-Phosphopantothenate. ATP + Pantothenate <=> ADP + D-4'-Phosphopantothenate (R03018, EC 2.7.1.33). Catalysed by type I pantothenate kinase: coaA (LXH19_20975).
2) D-4'-Phosphopantothenate => (R)-4'-Phosphopantothenoyl-L-cysteine. Reaction R04230 or R04231.
3) (R)-4'-Phosphopantothenoyl-L-cysteine => Pantetheine 4'-phosphate. Reaction R03269.
4) Pantetheine 4'-phosphate <=> Dephospho-CoA. ATP + Pantetheine 4'-phosphate <=> Diphosphate + Dephospho-CoA (R03035, EC 2.7.7.3). Catalysed by pantetheine-phosphate adenylyltransferase: coaD (LXH19_00420).
5) Dephospho-CoA => CoA. ATP + Dephospho-CoA <=> ADP + CoA (R00130, EC 2.7.1.24). Catalysed by dephospho-CoA kinase: coaE (LXH19_18265).

Further reactions:
* Pantetheine 4'-phosphate <=> Dephospho-CoA. Dephospho-CoA + H2O <=> Pantetheine 4'-phosphate + AMP (R03036, EC 3.6.1.9). Catalysed by nucleoside triphosphate diphosphatase: mazG (LXH19_05020).
* CoA + Apo-[acyl-carrier protein] => Acyl-carrier protein + Adenosine 3',5'-bisphosphate. CoA + Apo-[acyl-carrier protein] <=> Adenosine 3',5'-bisphosphate + Acyl-carrier protein (R01625, EC 2.7.8.7, 2.7.8.-). Catalysed by holo-[acyl-carrier protein] synthase: acpS (LXH19_05990); enterobactin synthetase component D / holo-[acyl-carrier protein] synthase: entD (LXH19_15935); 4'-phosphopantetheinyl transferase: acpT (LXH19_01335).
* Acyl-carrier protein => Pantetheine 4'-phosphate + Apo-[acyl-carrier protein]. Acyl-carrier protein + H2O <=> Pantetheine 4'-phosphate + Apo-[acyl-carrier protein] (R01623, EC 3.1.4.14). Catalysed by acyl carrier protein phosphodiesterase: acpH (LXH19_16710).
* Pyruvate => (S)-2-Acetolactate. (S)-2-Acetolactate + CO2 <=> 2 Pyruvate (R00226, EC 2.2.1.6). Catalysed by acetolactate synthase I/II/III large subunit: ilvB (LXH19_00165), ilvI (LXH19_18390), ilvG (LXH19_22040); acetolactate synthase I/III small subunit: ilvN (LXH19_00170), ilvN (LXH19_18385); acetolactate synthase II small subunit: ilvM (LXH19_22035).
* (S)-2-Acetolactate => (R)-2,3-Dihydroxy-3-methylbutanoate. (R)-2,3-Dihydroxy-3-methylbutanoate + NADP+ <=> (S)-2-Acetolactate + NADPH + H+ (R04439, EC 1.1.1.86). Catalysed by ketol-acid reductoisomerase: ilvC (LXH19_22010).
* (R)-2,3-Dihydroxy-3-methylbutanoate => 3-Methyl-2-oxobutanoic acid. (R)-2,3-Dihydroxy-3-methylbutanoate <=> 3-Methyl-2-oxobutanoic acid + H2O (R04441, EC 4.2.1.9). Catalysed by dihydroxy-acid dehydratase: ilvD (LXH19_22025).
* 5,6-Dihydrouracil <=> Uracil. 5,6-Dihydrouracil + NAD+ <=> Uracil + NADH + H+ (R00977, EC 1.3.1.1). Catalysed by dihydropyrimidine dehydrogenase (NAD+) subunit PreT: preT (LXH19_08340); dihydropyrimidine dehydrogenase (NAD+) subunit PreA: preA (LXH19_08335).
* 5,6-Dihydrouracil => 3-Ureidopropionate. 5,6-Dihydrouracil + H2O <=> 3-Ureidopropionate (R02269, EC 3.5.2.2). Catalysed by dihydropyrimidinase: hyuA (LXH19_04480).
* Pantetheine => Pantetheine 4'-phosphate. ATP + Pantetheine <=> ADP + Pantetheine 4'-phosphate (R02971, EC 2.7.1.33). Catalysed by type I pantothenate kinase: coaA.
* N-((R)-Pantothenoyl)-L-cysteine => (R)-4'-Phosphopantothenoyl-L-cysteine. ATP + N-((R)-Pantothenoyl)-L-cysteine <=> ADP + (R)-4'-Phosphopantothenoyl-L-cysteine (R04391, EC 2.7.1.33). Catalysed by type I pantothenate kinase: coaA.

Modules complete in this genome:
* Valine/isoleucine biosynthesis, pyruvate => valine / 2-oxobutanoate => isoleucine (M00019)
* Pantothenate biosynthesis, valine/L-aspartate => pantothenate (M00119)
* Coenzyme A biosynthesis, pantothenate => CoA (M00120)
